One carbon pool by folate in Rubrobacter xylanophilus (strain DSM 9941 / NBRC 16129)
Subsystem of Path2Models BMID000000141687, a genome-scale metabolic model of Rubrobacter xylanophilus (strain DSM 9941 / NBRC 16129). It holds 23 reactions and 35 genes.
The model assigns no subsystems; reactions are grouped by the KEGG pathway of their KEGG reaction, so a group may be only a fragment of its pathway. Arrows are two-way because the pipeline did not curate directions.

reaction | equation | compartment | EC | gene rule | PMID
MNXR16754_i: 5,10-methylenetetrahydrofolate,NADPH:dUMP C-methyltransferase | H(+) + (6R)-5,10-methylenetetrahydrofolate + dUMP + NADPH ⇌ dTMP + NADP(+) + (6S)-5,6,7,8-tetrahydrofolate | intracellular | 2.1.1.148 | Rxyl_2633 or MetaCyc_GH8O_2690_MONOMER | -
MNXR5095_i: 5,10-Methylenetetrahydrofolate:dUMP C-methyltransferase | (6R)-5,10-methylenetetrahydrofolate + dUMP ⇌ dTMP + dihydrofolate(2-) | intracellular | 2.1.1.45 | - | -
MNXR1561_i: 5,6,7,8-tetrahydrofolate:NADP+ oxidoreductase | H(+) + dihydrofolate(2-) + NADPH ⇌ NADP(+) + (6S)-5,6,7,8-tetrahydrofolate | intracellular | 1.5.1.3 | - | -
MNXR3645_i: 5-methyltetrahydrofolate:NADP+ oxidoreductase | H(+) + (6R)-5,10-methylenetetrahydrofolate + NADPH ⇌ 5-methyltetrahydrofolate(2-) + NADP(+) | intracellular | 1.5.1.20, 1.7.99.5 | Rxyl_0765 | -
MNXR3644_i: 5-methyltetrahydrofolate:NAD+ oxidoreductase | H(+) + NADH(2-) + (6R)-5,10-methylenetetrahydrofolate ⇌ 5-methyltetrahydrofolate(2-) + NAD(+) | intracellular | 1.5.1.20 | Rxyl_0765 or MetaCyc_GH8O_773_MONOMER or MetaCyc_GH8O_1606_MONOMER | -
MNXR3495_i: 5-Methyltetrahydrofolate:L-homocysteine S-methyltransferase | L-methionine zwitterion + (6S)-5,6,7,8-tetrahydrofolate ⇌ homocysteine zwitterion + 5-methyltetrahydrofolate(2-) | intracellular | 2.1.1.13, 2.1.1.14 | Rxyl_0841 or Rxyl_0843 or Rxyl_1586 | -
MNXR8683_i: 5-methyltetrahydrofolate:ferredoxin oxidoreductase | 2 H(+) + 2 reduced ferredoxin + (6R)-5,10-methylenetetrahydrofolate ⇌ 2 oxidized ferredoxin + 5-methyltetrahydrofolate(2-) | intracellular | 1.5.7.1 | Rxyl_0765 or MetaCyc_GH8O_773_MONOMER or MetaCyc_GH8O_1606_MONOMER | -
MNXR15078_i: Trimethylsulfonium:tetrahydrofolate N-methyltransferase | H(+) + 5-methyltetrahydrofolate(2-) + dimethyl sulfide ⇌ trimethylsulfonium + (6S)-5,6,7,8-tetrahydrofolate | intracellular | 2.1.1.19 | - | -
MNXR2551_i: 10-Formyltetrahydrofolate:5'-phosphoribosylglycinamide formyltransferase | H(+) + N(2)-formyl-N(1)-(5-phospho-D-ribosyl)glycinamide(2-) + (6S)-5,6,7,8-tetrahydrofolate ⇌ 10-formyltetrahydrofolate(2-) + N(1)-(5-phospho-D-ribosyl)glycinamide(1-) | intracellular | 2.1.2.2 | Rxyl_0999 or Rxyl_0766 or Rxyl_1000 or Rxyl_1568 or Rxyl_2519 or MetaCyc_GH8O_1011_MONOMER | -
MNXR588_i: 10-Formyltetrahydrofolate:5'-phosphoribosyl-5-amino-4-imidazolecarboxamide formyltransferase | 10-formyltetrahydrofolate(2-) + 5-amino-1-(5-phospho-D-ribosyl)imidazole-4-carboxamide(2-) ⇌ 5-formamido-1-(5-phospho-D-ribosyl)imidazole-4-carboxamide(2-) + (6S)-5,6,7,8-tetrahydrofolate | intracellular | 2.1.2.3 | Rxyl_1000 or Rxyl_0766 or Rxyl_0999 or Rxyl_1568 or Rxyl_2519 or MetaCyc_GH8O_1012_MONOMER | -
MNXR2619_i: 5,10-Methylenetetrahydrofolate:glycine hydroxymethyltransferase | (6R)-5,10-methylenetetrahydrofolate + H2O + glycine ⇌ L-serine + (6S)-5,6,7,8-tetrahydrofolate | intracellular | 2.1.2.1 | Rxyl_0469 or Rxyl_1649 or Rxyl_0470 or Rxyl_0764 or Rxyl_0767 or Rxyl_3184 or MetaCyc_GH8O_474_MONOMER or MetaCyc_GH8O_1683_MONOMER | -
MNXR55550_i: S-aminomethyldihydrolipoylprotein:(6S)-tetrahydrofolate aminomethyltransferase (ammonia-forming) | NH4(+) + dihydrolipoylprotein + (6R)-5,10-methylenetetrahydrofolate ⇌ (6S)-5,6,7,8-tetrahydrofolate + S(8)-aminomethyldihydrolipoylprotein | intracellular | 2.1.2.10 | Rxyl_0470 or Rxyl_0764 or Rxyl_0767 or Rxyl_3184 or Rxyl_0469 or Rxyl_1649 | -
MNXR15637_i: R04326 | H2O + N(1)-(5-phospho-D-ribosyl)glycinamide(1-) + (6R)-5,10-methenyltetrahydrofolate ⇌ 2 H(+) + N(2)-formyl-N(1)-(5-phospho-D-ribosyl)glycinamide(2-) + (6S)-5,6,7,8-tetrahydrofolate | intracellular | 2.1.2.2 | Rxyl_0999 | -
MNXR55425_i: 10-Formyltetrahydrofolate:L-methionyl-tRNA N-formyltransferase | (6S)-5,6,7,8-tetrahydrofolate + N-formylmethionyl-tRNA(fMet) ⇌ 10-formyltetrahydrofolate(2-) + Met-tRNA(Met) | intracellular | 2.1.2.9 | Rxyl_1467 | -
MNXR3641_i: 5,10-Methenyltetrahydrofolate 5-hydrolase (decyclizing) | H2O + (6R)-5,10-methenyltetrahydrofolate ⇌ H(+) + 10-formyltetrahydrofolate(2-) | intracellular | 3.5.4.9, 6.3.4.3 | Rxyl_0827 or Rxyl_1566 or Rxyl_2517 or MetaCyc_GH8O_835_MONOMER | -
MNXR2319_i: Formate:tetrahydrofolate ligase (ADP-forming) | ATP + formate + (6S)-5,6,7,8-tetrahydrofolate ⇌ 10-formyltetrahydrofolate(2-) + ADP + phosphate | intracellular | 3.5.4.9, 6.3.4.3 | Rxyl_0766 or Rxyl_1568 or Rxyl_2519 or Rxyl_0999 or Rxyl_1000 or MetaCyc_GH8O_774_MONOMER or MetaCyc_GH8O_1598_MONOMER or MetaCyc_GH8O_2574_MONOMER | -
MNXR2317_i: 10-Formyltetrahydrofolate amidohydrolase | H2O + 10-formyltetrahydrofolate(2-) ⇌ H(+) + formate + (6S)-5,6,7,8-tetrahydrofolate | intracellular | 3.5.1.10 | - | -
MNXR14750_i: 5,10-Methylenetetrahydrofolate:D-alanine 2-hydroxymethyltransferase | D-alanine zwitterion + (6R)-5,10-methylenetetrahydrofolate + H2O ⇌ 2-methylserine zwitterion + (6S)-5,6,7,8-tetrahydrofolate | intracellular | 2.1.2.7 | Rxyl_0469 or Rxyl_0470 or Rxyl_0764 or Rxyl_0767 or Rxyl_1649 or Rxyl_3184 | -
MNXR3643_i: 5,10-methylenetetrahydrofolate:NAD+ oxidoreductase | (6R)-5,10-methylenetetrahydrofolate + NAD(+) ⇌ NADH(2-) + (6R)-5,10-methenyltetrahydrofolate | intracellular | 1.5.1.15, 1.5.1.5 | Rxyl_0827 or Rxyl_1566 or Rxyl_2517 or MetaCyc_GH8O_835_MONOMER | -
MNXR3642_i: 5,10-methylenetetrahydrofolate:NADP+ oxidoreductase | (6R)-5,10-methylenetetrahydrofolate + NADP(+) ⇌ (6R)-5,10-methenyltetrahydrofolate + NADPH | intracellular | 1.5.1.5 | Rxyl_0827 or Rxyl_1566 or Rxyl_2517 or MetaCyc_GH8O_1596_MONOMER or MetaCyc_GH8O_2572_MONOMER | -
MNXR55443_i: 5-Formyltetrahydrofolate cyclo-ligase (ADP-forming) | H(+) + ATP + 5-Formyltetrahydrofolate ⇌ H(+) + (6R)-5,10-methenyltetrahydrofolate + ADP + phosphate | intracellular | 6.3.3.2 | Rxyl_1321 | -
MNXR55428_i: S-Aminomethyldihydrolipoylprotein:(6S)-tetrahydrofolate aminomethyltransferase (ammonia-forming) | H2O + (6R)-5,10-methenyltetrahydrofolate ⇌ H(+) + 5-Formyltetrahydrofolate | intracellular | 2.1.2.10 | Rxyl_0470 or Rxyl_0764 or Rxyl_0767 or Rxyl_3184 | -
MNXR2315_i: 5-Formiminotetrahydrofolate ammonia-lyase (cyclizing) | 2 H(+) + 5-formimidoyltetrahydrofolate(2-) ⇌ NH4(+) + (6R)-5,10-methenyltetrahydrofolate | intracellular | 4.3.1.4 | MetaCyc_GH8O_2573_MONOMER | -

Genes: Rxyl_0999, Rxyl_0766, Rxyl_1000, Rxyl_1568, Rxyl_2519, MetaCyc_GH8O_1011_MONOMER, MetaCyc_GH8O_1012_MONOMER, Rxyl_2633, MetaCyc_GH8O_2690_MONOMER, Rxyl_0469, Rxyl_1649, Rxyl_0470, Rxyl_0764, Rxyl_0767, Rxyl_3184, MetaCyc_GH8O_474_MONOMER, MetaCyc_GH8O_1683_MONOMER, Rxyl_0765, MetaCyc_GH8O_773_MONOMER, MetaCyc_GH8O_1606_MONOMER, Rxyl_0827, Rxyl_1566, Rxyl_2517, MetaCyc_GH8O_835_MONOMER, MetaCyc_GH8O_1596_MONOMER, MetaCyc_GH8O_2572_MONOMER, Rxyl_1321, Rxyl_1467, MetaCyc_GH8O_774_MONOMER, MetaCyc_GH8O_1598_MONOMER, MetaCyc_GH8O_2574_MONOMER, Rxyl_0841, Rxyl_0843, Rxyl_1586, MetaCyc_GH8O_2573_MONOMER